O-Antigen nucleotide sugar biosynthesis - Pseudomonas protegens Cab57
KEGG pathway ppro00541
Organism: Pseudomonas protegens Cab57 (Prokaryotes > Bacteria > other Gammaproteobacteria > Pseudomonas)
The steps and any description are KEGG's general ones. This genome's genes are matched to them by orthology.
Class: Metabolism > Glycan biosynthesis and metabolism

The O-antigen is a repetitive glycan polymer with a repeat unit of two to six sugar residues, and comprises the outermost and immunogenic domain of the lipopolysaccharide (map00540). Most of the sugar residues are derived from nucleotide sugars and the genes for their biosynthesis seem to be well conserved among Gram-negative bacterial species. They include UDP-sugars synthesized from Glc-1P via UDP-Glc or from GlcNAc-1P via UDP-GlcNAc, GDP-sugars synthesized from Fru-6P via GDP-Man, and dTDP-sugars and CDP-sugars synthesized from Glc-1P via dTDP-Glc and CDP-Glc, respectively. CMP-sugars are also synthesized from UDP-GlcNAc. The O-antigen nucleotide sugar biosynthesis genes often form gene clusters with glycosyltransferase genes and other processing genes such as for translocation and polymerization.

dTDP-L-Rha biosynthesis, Glc-1P => dTDP-L-Rha (module M00793, complete in this genome):
1) D-Glucose 1-phosphate => dTDP-glucose. dTTP + D-Glucose 1-phosphate <=> Diphosphate + dTDP-glucose (R02328, EC 2.7.7.24). Catalysed by glucose-1-phosphate thymidylyltransferase: rfbA1 (PPC_0317).
2) dTDP-glucose => dTDP-4-oxo-6-deoxy-D-glucose. dTDP-glucose <=> dTDP-4-oxo-6-deoxy-D-glucose + H2O (R06513, EC 4.2.1.46). Catalysed by dTDP-glucose 4,6-dehydratase: rfbB (PPC_0318).
3) dTDP-4-oxo-6-deoxy-D-glucose <=> dTDP-4-dehydro-beta-L-rhamnose (R06514, EC 5.1.3.13). Catalysed by dTDP-4-dehydrorhamnose 3,5-epimerase: PPC_0316.
4) dTDP-4-dehydro-beta-L-rhamnose => dTDP-L-rhamnose. dTDP-L-rhamnose + NADP+ <=> dTDP-4-dehydro-beta-L-rhamnose + NADPH + H+ (R02777, EC 1.1.1.133). Catalysed by dTDP-4-dehydrorhamnose reductase: PPC_5487, rfbD (PPC_0315).

dTDP-D-Fuc4NAc biosynthesis, Glc-1P => dTDP-D-Fuc4NAc (module M01025, complete in this genome):
1) D-Glucose 1-phosphate => dTDP-glucose. Reaction R02328 (rfbA1), as in step 1 of module M00793.
2) dTDP-glucose => dTDP-4-oxo-6-deoxy-D-glucose. Reaction R06513 (rfbB), as in step 2 of module M00793.
3) dTDP-4-oxo-6-deoxy-D-glucose => dTDP-4-amino-4,6-dideoxy-D-galactose. dTDP-4-amino-4,6-dideoxy-D-galactose + 2-Oxoglutarate <=> dTDP-4-oxo-6-deoxy-D-glucose + L-Glutamate (R04438, EC 2.6.1.59). Catalysed by dTDP-4-amino-4,6-dideoxygalactose transaminase: PPC_4413.
4) dTDP-4-amino-4,6-dideoxy-D-galactose => dTDP-4-acetamido-4,6-dideoxy-alpha-D-galactose. Acetyl-CoA + dTDP-4-amino-4,6-dideoxy-D-galactose <=> CoA + dTDP-4-acetamido-4,6-dideoxy-alpha-D-galactose (R10142, EC 2.3.1.210). Catalysed by dTDP-4-amino-4,6-dideoxy-D-galactose acyltransferase: PPC_2168.

UDP-QuiNAc biosynthesis, UDP-GlcNAc => UDP-QuiNAc (module M01009, complete in this genome):
1) UDP-N-acetyl-alpha-D-glucosamine => UDP-2-acetamido-4-dehydro-2,6-dideoxyglucose. UDP-N-acetyl-alpha-D-glucosamine <=> UDP-2-acetamido-4-dehydro-2,6-dideoxyglucose + H2O (R10266, EC 4.2.1.135). Catalysed by UDP-N-acetylglucosamine 4,6-dehydratase: wbpM (PPC_4407).
2) UDP-2-acetamido-4-dehydro-2,6-dideoxyglucose => UDP-2-acetamido-2,6-dideoxy-alpha-D-glucose. UDP-2-acetamido-4-dehydro-2,6-dideoxyglucose + NADPH + H+ <=> UDP-2-acetamido-2,6-dideoxy-alpha-D-glucose + NADP+ (R12556, EC 1.1.1.426). Catalysed by UDP-N-acetyl-alpha-D-quinovosamine dehydrogenase: PPC_4409. Alternatively: UDP-2-acetamido-4-dehydro-2,6-dideoxyglucose + NADH + H+ <=> UDP-2-acetamido-2,6-dideoxy-alpha-D-glucose + NAD+ (R12760, EC 1.1.1.426). Catalysed by UDP-N-acetyl-alpha-D-quinovosamine dehydrogenase: PPC_4409.

GDP-L-Fuc biosynthesis, GDP-Man => GDP-L-Fuc (module M01016, complete in this genome):
1) GDP-mannose => GDP-4-dehydro-6-deoxy-D-mannose. GDP-mannose <=> GDP-4-dehydro-6-deoxy-D-mannose + H2O (R00888, EC 4.2.1.47). Catalysed by GDPmannose 4,6-dehydratase: Gmd (PPC_1985).
2) GDP-4-dehydro-6-deoxy-D-mannose => GDP-L-fucose. GDP-L-fucose + NADP+ <=> GDP-4-dehydro-6-deoxy-D-mannose + NADPH + H+ (R05692, EC 1.1.1.271). Catalysed by GDP-L-fucose synthase: PPC_1984, PPC_1990.

Further reactions:
* UDP-N-acetyl-alpha-D-glucosamine => UDP-2-acetamido-2,6-dideoxy-beta-L-arabino-hexos-4-ulose. UDP-N-acetyl-alpha-D-glucosamine <=> UDP-2-acetamido-2,6-dideoxy-beta-L-arabino-hexos-4-ulose + H2O (R09697, EC 4.2.1.115). Catalysed by UDP-N-acetylglucosamine 4,6-dehydratase: PPC_1675.
* UDP-glucose => UDP-glucuronate. UDP-glucose + H2O + 2 NAD+ <=> UDP-glucuronate + 2 NADH + 2 H+ (R00286, EC 1.1.1.22). Catalysed by UDPglucose 6-dehydrogenase: PPC_3078, PPC_3106.
* Pseudaminic acid => CMP-pseudaminic acid. Pseudaminic acid + CTP <=> CMP-pseudaminic acid + Diphosphate (R09843, EC 2.7.7.81). Catalysed by pseudaminic acid cytidylyltransferase: pseF (PPC_1677).
* CDP-4-dehydro-6-deoxy-D-glucose => CDP-4-dehydro-3,6-dideoxy-D-glucose. CDP-4-dehydro-3,6-dideoxy-D-glucose + NAD+ + H2O <=> CDP-4-dehydro-6-deoxy-D-glucose + NADH + H+ (R03391, EC 1.17.1.1). Catalysed by CDP-4-dehydro-6-deoxyglucose reductase, E3: PPC_5929.
* CDP-4-dehydro-6-deoxy-D-glucose => CDP-4-dehydro-3,6-dideoxy-D-glucose. CDP-4-dehydro-3,6-dideoxy-D-glucose + NADP+ + H2O <=> CDP-4-dehydro-6-deoxy-D-glucose + NADPH + H+ (R03392, EC 1.17.1.1). Catalysed by CDP-4-dehydro-6-deoxyglucose reductase, E3: PPC_5929.
* UDP-N-acetyl-alpha-D-glucosamine <=> UDP-N-acetyl-D-mannosamine (R00420, EC 5.1.3.14). Catalysed by UDP-N-acetylglucosamine 2-epimerase (non-hydrolysing): wecB (PPC_3733).
* D-Mannose 1-phosphate <=> GDP-mannose. GTP + D-Mannose 1-phosphate <=> Diphosphate + GDP-mannose (R00885, EC 2.7.7.13). Catalysed by mannose-1-phosphate guanylyltransferase / mannose-6-phosphate isomerase: PPC_1051, PPC_4307, PPC_1981.
* D-Glucose 1-phosphate <=> UDP-glucose. UTP + D-Glucose 1-phosphate <=> Diphosphate + UDP-glucose (R00289, EC 2.7.7.9). Catalysed by UTP--glucose-1-phosphate uridylyltransferase: PPC_3423.
* N-Acetyl-alpha-D-glucosamine 1-phosphate => UDP-N-acetyl-alpha-D-glucosamine. UTP + N-Acetyl-alpha-D-glucosamine 1-phosphate <=> Diphosphate + UDP-N-acetyl-alpha-D-glucosamine (R00416, EC 2.7.7.23). Catalysed by bifunctional UDP-N-acetylglucosamine pyrophosphorylase / glucosamine-1-phosphate N-acetyltransferase: PPC_6168.

Other genes on the map:
* PPC_1998: UDP-glucose 4-epimerase [K01784; EC 5.1.3.2]
* PPC_5486: NAD-dependent epimerase/dehydratase [K01784; EC 5.1.3.2]
* galE (PPC_5374): UDP-glucose 4-epimerase [K01784; EC 5.1.3.2]
* PPC_3008: NAD-dependent epimerase/dehydratase [K01784; EC 5.1.3.2]
* PPC_3107: NAD-dependent epimerase/dehydratase [K08679; EC 5.1.3.6]

Compounds on the reference map, across all species:
UDP-glucose; UDP-N-acetyl-alpha-D-glucosamine; UDP-alpha-D-galactose; D-Fructose 6-phosphate; GDP-mannose; D-Glucose 1-phosphate; CMP-N-acetylneuraminate; UDP-glucuronate; UDP-N-acetyl-D-galactosamine; N-Acetylneuraminate; D-Mannose 6-phosphate; GDP-L-fucose; CDP-glucose; UDP-D-galacturonate; D-Mannose 1-phosphate; N-Acetyl-D-mannosamine; dTDP-4-dehydro-beta-L-rhamnose; dTDP-glucose; UDP-N-acetyl-D-mannosamine; CDP-4-dehydro-6-deoxy-D-glucose; GDP-4-dehydro-6-deoxy-D-mannose; CDP-abequose; UDP-L-iduronate; GDP-6-deoxy-D-talose; GDP-6-deoxy-D-mannose; dTDP-6-deoxy-beta-L-talose; dTDP-L-rhamnose; CDP-3,6-dideoxy-D-glucose; CDP-3,6-dideoxy-D-mannose; UDP-alpha-D-galactofuranose; dTDP-4-amino-4,6-dideoxy-D-glucose; CDP-4-dehydro-3,6-dideoxy-D-glucose; dTDP-4-amino-4,6-dideoxy-D-galactose; N-Acetyl-alpha-D-glucosamine 1-phosphate; UDP-N-acetyl-2-amino-2-deoxy-D-glucuronate; UDP-2-acetamido-4-dehydro-2,6-dideoxyglucose; UDP-2-acetamido-4-amino-2,4,6-trideoxy-alpha-D-glucose; dTDP-4-acetamido-4,6-dideoxy-D-glucose; UDP-N-acetyl-D-mannosaminouronate; dTDP-D-fucose; dTDP-4-oxo-6-deoxy-D-glucose; dTDP-3-oxo-6-deoxy-D-glucose; dTDP-3-amino-3,6-dideoxy-D-glucose; UDP-N-acetyl-D-galactosaminuronic acid; CDP-4-dehydro-3,6-dideoxy-D-glucose epimer; CDP-ascarylose; UDP-2,3-diacetamido-2,3-dideoxy-alpha-D-glucuronate; UDP-2,3-diacetamido-2,3-dideoxy-alpha-D-mannuronate; UDP-2-acetamido-2,6-dideoxy-beta-L-arabino-hexos-4-ulose; dTDP-3-amino-3,6-dideoxy-alpha-D-galactopyranose; dTDP-3-dehydro-6-deoxy-alpha-D-galactopyranose; UDP-4-amino-4,6-dideoxy-N-acetyl-beta-L-altrosamine; UDP-2,4-bis(acetamido)-2,4,6-trideoxy-beta-L-altropyranose; 2,4-Bis(acetamido)-2,4,6-trideoxy-beta-L-altropyranose; Pseudaminic acid; CMP-pseudaminic acid; dTDP-3-acetamido-3,6-dideoxy-alpha-D-galactopyranose; UDP-2-acetamido-3-amino-2,3-dideoxy-alpha-D-glucuronate; UDP-2-acetamido-2-deoxy-alpha-D-ribo-hex-3-uluronate; dTDP-4-acetamido-4,6-dideoxy-alpha-D-galactose; GDP-4-dehydro-3,6-dideoxy-alpha-D-mannose; GDP-beta-L-colitose; GDP-4-amino-4,6-dideoxy-alpha-D-mannose; GDP-4-acetamido-4,6-dideoxy-alpha-D-mannose; dTDP-alpha-D-fucofuranose; UDP-2-acetamido-2,6-dideoxy-beta-L-talose; UDP-2-acetamido-2,6-dideoxy-beta-L-lyxo-4-hexulose; UDP-N-acetyl-beta-L-fucosamine; UDP-2-acetamido-2-deoxy-alpha-D-galacturonamide; UDP-2,3-dideoxy-2-acetamido-3-acetamidino-alpha-D-mannuronic acid; UDP-2-acetamido-4-(D-alanylamino)-2,4,6-trideoxy-alpha-D-glucopyranose; UDP-2-acetamido-4-(D-alanylamino)-2,4,6-trideoxy-alpha-D-mannopyranose; 2-Acetamido-4-(D-alanylamino)-2,4,6-trideoxy-D-mannopyranose; 5-N-Acetyl-7-N-(D-alanyl)-legionaminic acid; CMP-5-N-acetyl-7-N-(D-alanyl)-legionaminic acid; UDP-2,4-diacetamido-2,4,6-trideoxy-beta-L-idose; UDP-2,4-diacetamido-2,4,6-trideoxy-beta-L-gulose; 2,4-Diacetamido-2,4,6-trideoxy-beta-L-gulose; 5,7-Diacetamido-3,5,7,9-tetradeoxy-L-glycero-D-galacto-non-2-ulosonic acid; CMP-5,7-diacetamido-3,5,7,9-tetradeoxy-L-glycero-D-galacto-non-2-ulosonic acid; dTDP-3-acetamido-3,6-dideoxy-alpha-D-glucose; UDP-2-acetamido-2,6-dideoxy-beta-L-mannose; UDP-2-acetamido-2,6-dideoxy-beta-L-glucose; UDP-2-acetamido-2,6-dideoxy-alpha-D-galactose; UDP-2-acetamido-2,6-dideoxy-alpha-D-glucose; UDP-2,6-dideoxy-2-acetamidino-beta-L-galactose; UDP-4-amino-4,6-dideoxy-N-acetyl-beta-L-idosamine; GDP-N-formyl-alpha-D-perosamine; UDP-2-acetamido-4-amino-2,4,6-trideoxy-D-galactose; UDP-2-acetamido-2-deoxy-L-altruronic acid

Modules complete in this genome:
* CMP-KDO biosynthesis, ribulose-5P => CMP-KDO (M00063)
* Und-P-alpha-L-Ara4N biosynthesis, UDP-Glc => UDP-L-Ara4FN => Und-P-alpha-L-Ara4N (M00761)
* dTDP-L-Rha biosynthesis, Glc-1P => dTDP-L-Rha (M00793)
* GDP-L-Fuc biosynthesis, GDP-Man => GDP-L-Fuc (M01016)
* UDP-QuiNAc biosynthesis, UDP-GlcNAc => UDP-QuiNAc (M01009)
* dTDP-D-Fuc4NAc biosynthesis, Glc-1P => dTDP-D-Fuc4NAc (M01025)

Related pathways:
* Amino sugar and nucleotide sugar metabolism
